One subsystem of v1 (niazchebuet/mazie_CH), a genome-scale metabolic model of Zea mays: 6 reactions and 3 genes.
The model file names no subsystems; reactions are grouped by the subsystem or pathway that their identifiers have in BiGG, VMH, KEGG or MetaCyc, so a group may be only a fragment of its pathway.

1. propanoyl-CoA glyoxylate C-propanoyltransferase (thioester-hydrolysing, 2-carboxyethyl-forming)|2-hydroxyglutarate glyoxylate-lyase (CoA-propanoylating)
   CoA + 2-Hydroxyglutarate ⇌ H2O + Glyox + Propanoyl-CoA  ( Bundle sheath cytosol)

2. propanoyl-CoA glyoxylate C-propanoyltransferase (thioester-hydrolysing, 2-carboxyethyl-forming)|2-hydroxyglutarate glyoxylate-lyase (CoA-propanoylating)
   CoA + 2-Hydroxyglutarate ⇌ H2O + Propanoyl-CoA + Glyox  ( Bundle sheath mitochondria)

3. propanoyl-CoA glyoxylate C-propanoyltransferase (thioester-hydrolysing, 2-carboxyethyl-forming)|2-hydroxyglutarate glyoxylate-lyase (CoA-propanoylating)
   CoA + 2-Hydroxyglutarate ⇌ Glyox + H2O + Propanoyl-CoA  ( Bundle Sheath Peroxisome)

4. propanoyl-CoA glyoxylate C-propanoyltransferase (thioester-hydrolysing, 2-carboxyethyl-forming)|2-hydroxyglutarate glyoxylate-lyase (CoA-propanoylating)
   CoA + 2-Hydroxyglutarate ⇌ H2O + Glyox + Propanoyl-CoA  ( Mesophyll cytosol)

5. Itaconate CoA ligase (ADP-forming)
   ATP + CoA + Itaconate → ADP + Orthophosphate + Itaconyl-CoA  ( Bundle sheath mitochondria)
   Genes: LOC100284826 or LOC100283329 or LOC100284826 or LOC100216609 or LOC100283329 or LOC100216609

6. Itaconate CoA ligase (ADP-forming)
   ATP + CoA + Itaconate → ADP + Orthophosphate + Itaconyl-CoA  ( Mesophyll mitochondria)
   Genes: LOC100284826 or LOC100283329 or LOC100284826 or LOC100216609 or LOC100283329 or LOC100216609

Genes: LOC100284826, LOC100283329, LOC100216609

Subsystem: C5-Branched dibasic acid metabolism